Tyrosine metabolism in Riemerella anatipestifer (strain ATCC 11845 / DSM 15868 / JCM 9532 / NCTC 11014)
Subsystem of Path2Models BMID000000142724, a genome-scale metabolic model of Riemerella anatipestifer (strain ATCC 11845 / DSM 15868 / JCM 9532 / NCTC 11014). It holds 8 reactions and 7 genes.
The model assigns no subsystems; reactions are grouped by the KEGG pathway of their KEGG reaction, so a group may be only a fragment of its pathway. Arrows are two-way because the pipeline did not curate directions.

- 2 H(+) + NADH(2-) + succinate(2-) <=> 4-oxobutanoate + H2O + NAD(+) in the intracellular. Succinate-semialdehyde:NAD+ oxidoreductase (EC 1.2.1.16, 1.2.1.24), encoded by RA0C_1239.
- 2 H(+) + succinate(2-) + NADPH <=> 4-oxobutanoate + H2O + NADP(+) in the intracellular. Succinate-semialdehyde:NADP+ oxidoreductase (EC 1.2.1.16, 1.2.1.79), encoded by RA0C_1239.
- H(+) + 4-maleylacetoacetate <=> homogentisate + dioxygen in the intracellular. Homogentisate:oxygen 1,2-oxidoreductase (decyclizing) (EC 1.13.11.5), encoded by RA0C_1836.
- CO(2) + homogentisate <=> 3-(4-hydroxyphenyl)pyruvate + dioxygen in the intracellular. 4-Hydroxyphenylpyruvate:oxygen oxidoreductase (hydroxylating,decarboxylating) (EC 1.13.11.27), encoded by RA0C_0897.
- 2-oxoglutarate + L-tyrosine zwitterion <=> 3-(4-hydroxyphenyl)pyruvate + L-glutamate in the intracellular. L-tyrosine:2-oxoglutarate aminotransferase (EC 2.6.1.1, 2.6.1.5, 2.6.1.57, 2.6.1.9), encoded by RA0C_0315 or RA0C_0918 or RA0C_1393.
- H(+) + H2O + dioxygen + L-tyrosine zwitterion <=> H(+) + NH4(+) + 3-(4-hydroxyphenyl)pyruvate + hydrogen peroxide in the intracellular. L-Tyrosine:oxygen oxidoreductase (deaminating) (EC 1.4.3.2), encoded by RA0C_0315 or RA0C_0918 or RA0C_1393.
- pyruvate + L-tyrosine zwitterion <=> 3-(4-hydroxyphenyl)pyruvate + L-alanine zwitterion in the intracellular. L-tyrosine:pyruvate aminotransferase (EC 2.6.1.58), encoded by RA0C_0315 or RA0C_0918 or RA0C_1393.
- H2O + 4-fumarylacetoacetate(2-) <=> H(+) + acetoacetate + fumarate(2-) in the intracellular. 4-fumarylacetoacetate fumarylhydrolase (EC 3.7.1.2), encoded by RA0C_0899.

Genes: RA0C_0897, RA0C_1239, RA0C_1836, RA0C_0315, RA0C_0918, RA0C_1393, RA0C_0899